D-Glutamine and D-glutamate metabolism in an organism or community that the file does not name
Subsystem of GCF_964063445.1_Pediococcus_parvulus_IOEB-8801_protein_gapfilled_noO2_appliedMedium (Shinzen31/models_gapfilled), a genome-scale metabolic model of an organism or community that the file does not name. It holds 3 reactions and 3 genes.
The model file names no subsystems; reactions are grouped by the subsystem or pathway that their identifiers have in BiGG, VMH, KEGG or MetaCyc, so a group may be only a fragment of its pathway.

1. glutamate racemase (rxn00193_c0), EC 5.1.1.3
   L-Glutamate ⇌ D-Glutamate  (cytosol)
   Genes: WP_367365717.1

2. UDP-N-acetylmuramoyl-L-alanine:D-glutamate ligase(ADP-forming) (rxn02008_c0), EC 6.3.2.9
   ATP + D-Glutamate + UDP-N-acetylmuramoyl-L-alanine → ADP + Phosphate + H+ + UDP-N-acetylmuramoyl-L-alanyl-D-glutamate  (cytosol)
   Genes: WP_367370926.1

3. UDP-N-acetylmuramate:L-alanine ligase (ADP-forming) (rxn02286_c0), EC 6.3.2.8
   UDP-MurNAc + ATP + L-Alanine → UDP-N-acetylmuramoyl-L-alanine + ADP + Phosphate + H+  (cytosol)
   Genes: WP_068805231.1

Genes: WP_367365717.1, WP_068805231.1, WP_367370926.1